Organism: Paraprevotella xylaniphila YIT 11841
Category: Metabolite Pathway / Metabolic
Propagated by homology from SMP0653278

## Summary
The metabolism of 1-Acyl-sn-glycero-3-phosphoethanolamine compounds represents a tightly coordinated sequence of biosynthetic and degradative processes that connect lipid metabolism with central carbon pathways such as glycolysis. The pathway typically begins with the formation of glycerol 3-phosphate, generated through the NADPH-dependent reduction of dihydroxyacetone phosphate (DHAP) by glycerol-3-phosphate dehydrogenase, linking the lipid pathway to glycolytic intermediates. This glycerol 3-phosphate then serves as a foundational scaffold for phospholipid biosynthesis. In the first acylation step, glycerol-3-phosphate acyltransferase transfers an acyl group from a corresponding acyl-CoA (such as lauroyl-, myristoyl-, or palmitoyl-CoA) to the sn-1 position, producing a lysophosphatidic acid (LysoPA) species. A second acyl chain, typically unsaturated, is added at the sn-2 position by 1-acylglycerol-3-phosphate O-acyltransferase, forming a fully acylated phosphatidic acid (PA). This PA is then activated by CDP-diglyceride synthetase using cytidine triphosphate (CTP) to yield CDP-diacylglycerol (CDP-DG), a key intermediate in the biosynthesis of phospholipids. Through the action of phosphatidylserine synthase, L-serine is incorporated to form phosphatidylserine (PS), which is subsequently decarboxylated by phosphatidylserine decarboxylase to produce phosphatidylethanolamine (PE). This PE can then undergo N-acylation of its ethanolamine headgroup, catalyzed by phospholipase A1, which transfers an additional acyl group (often saturated) from an acyl-CoA to form 1-Acyl-sn-glycero-3-phosphoethanolamine (N-acyl-PE). At this point, the N-acyl-PE molecule may function as a membrane-associated signaling or structural lipid. However, it can also be routed back into central metabolism. Glycerophosphoryl diester phosphodiesterase hydrolyzes the compound to yield 1-acyl-sn-glycerol 3-phosphate, ethanolamine, and a proton. The liberated ethanolamine is further catabolized by ethanolamine ammonia-lyase, which converts it into acetaldehyde and ammonia. Acetaldehyde is then oxidized by acetaldehyde dehydrogenase in the presence of NAD⁺ and Coenzyme A to form acetyl-CoA, a core metabolic intermediate that feeds directly into the TCA cycle or glycolysis via the acetyl-CoA.

Pathway: 1-Acyl-sn-glycero-3-phosphoethanolamine (N-C14:0) metabolism (SMP0692389)